One subsystem of 180_genome (pavan-kumar-s/community_modelling), a genome-scale metabolic model of an organism or community that the file does not name: 5 reactions and 4 genes.

1. L-serine ammonia-lyase, EC 4.3.1.19, 4.2.1.16
   L-Serine -> Pyruvate + NH3  (cytosol)
   Genes: NODE_1_1081659_1080796 and NODE_1_1745894_1747087
   KEGG R00220, R00223; MetaNetX MNXR104339

2. L-threonine ammonia-lyase (2-oxobutanoate-forming), EC 4.3.1.19, 4.2.1.16
   L-Threonine -> NH3 + 2-Oxobutyrate  (cytosol)
   Genes: NODE_1_1745894_1747087
   KEGG R00996; MetaNetX MNXR104714

3. 3-methyl-2-oxobutanoate:NAD+ oxidoreductase (CoA-mehtylpropanoylating), EC 1.2.1.25
   NAD + CoA + 3-Methyl-2-oxobutanoate -> CO2 + NADH + Isobutyryl-CoA  (cytosol)
   Genes: NODE_2_60617_59652 and NODE_2_58036_56651
   KEGG R01210; MetaNetX MNXR102173

4. 4-methyl-2-oxopentanoate:NAD+ oxidoreductase (CoA-mehtylpropanoylating), EC 1.2.1.25
   NAD + CoA + 4MOP -> CO2 + NADH + Isovaleryl-CoA  (cytosol)
   Genes: NODE_2_60617_59652 and NODE_2_58036_56651
   KEGG R01651; MetaNetX MNXR102172

5. (S)-3-methyl-2-oxopentanoate:NAD+ 2-oxidoreductase (CoA-methylbutanoylating), EC 1.2.1.25
   NAD + CoA + 3MOP -> CO2 + NADH + 2-Methylbutyryl-CoA  (cytosol)
   Genes: NODE_2_60617_59652 and NODE_2_58036_56651
   MetaNetX MNXR102174

Subsystem: L-threonine degradation V